Pathway: Biosynthesis of secondary metabolites - Klebsiella pneumoniae Kp52.145 (part 3 of 3)
KEGG pathway kpnk01110
Organism: Klebsiella pneumoniae Kp52.145 (Prokaryotes > Bacteria > Enterobacteria > Klebsiella)
Genes are placed on KEGG's reference pathway by orthology. The organism may not use every step.

## Further reactions
- S-Adenosylmethioninamine + Putrescine <=> Spermidine. S-Adenosylmethioninamine + Putrescine <=> 5'-Methylthioadenosine + Spermidine (R01920, EC 2.5.1.16). Catalysed by spermidine synthase: speE (BN49_4213).
- sn-Glycerol 3-phosphate <=> Glycerone phosphate. sn-Glycerol 3-phosphate + NAD+ <=> Glycerone phosphate + NADH + H+ (R00842, EC 1.1.1.94). Catalysed by glycerol-3-phosphate dehydrogenase (NAD(P)+): gpsA (BN49_0159).
- sn-Glycerol 3-phosphate <=> Glycerone phosphate. sn-Glycerol 3-phosphate + NADP+ <=> Glycerone phosphate + NADPH + H+ (R00844, EC 1.1.1.94). Catalysed by glycerol-3-phosphate dehydrogenase (NAD(P)+): gpsA.
- sn-Glycerol 3-phosphate <=> Glycerone phosphate. sn-Glycerol 3-phosphate + FAD <=> Glycerone phosphate + FADH2 (R00848, EC 1.1.5.3). Catalysed by glycerol-3-phosphate dehydrogenase: glpD (BN49_0325), glpA (BN49_3864); glycerol-3-phosphate dehydrogenase subunit B: glpB (BN49_3865); glycerol-3-phosphate dehydrogenase subunit C: glpC (BN49_3866).
- sn-Glycerol 3-phosphate <=> 1-Acyl-sn-glycerol 3-phosphate. sn-Glycerol 3-phosphate + Acyl-CoA <=> 1-Acyl-sn-glycerol 3-phosphate + CoA (R00851, EC 2.3.1.15). Catalysed by glycerol-3-phosphate O-acyltransferase: plsB (BN49_5003).
- sn-Glycerol 3-phosphate <=> 1-Acyl-sn-glycerol 3-phosphate. Acyl phosphate + sn-Glycerol 3-phosphate <=> 1-Acyl-sn-glycerol 3-phosphate + Orthophosphate (R12241, EC 2.3.1.275). Catalysed by acyl phosphate:glycerol-3-phosphate acyltransferase: plsY (BN49_0644).
- D-Ribulose 5-phosphate <=> D-Xylulose 5-phosphate (R01529, EC 5.1.3.1). Catalysed by ribulose-phosphate 3-epimerase: unnamed protein product (BN49_0360).
- 2-Polyprenyl-6-methoxyphenol <=> 2-Polyprenyl-6-methoxy-1,4-benzoquinone. 2-Polyprenyl-6-methoxyphenol + Oxygen <=> 2-Polyprenyl-6-methoxy-1,4-benzoquinone + H2O (R08773, EC 1.14.13.-). Catalysed by 2-octaprenyl-6-methoxyphenol hydroxylase: ubiH.
- 2-Polyprenyl-6-methoxy-1,4-benzoquinone <=> 2-Polyprenyl-3-methyl-6-methoxy-1,4-benzoquinone. 2-Polyprenyl-6-methoxy-1,4-benzoquinone + S-Adenosyl-L-methionine <=> 2-Polyprenyl-3-methyl-6-methoxy-1,4-benzoquinone + S-Adenosyl-L-homocysteine (R08774). Catalysed by demethylmenaquinone methyltransferase / 2-methoxy-6-polyprenyl-1,4-benzoquinol methylase: ubiE.
- 2-Polyprenyl-3-methyl-6-methoxy-1,4-benzoquinone <=> 2-Polyprenyl-3-methyl-5-hydroxy-6-methoxy-1,4-benzoquinone. 2-Polyprenyl-3-methyl-6-methoxy-1,4-benzoquinone + Reduced acceptor + Oxygen <=> 2-Polyprenyl-3-methyl-5-hydroxy-6-methoxy-1,4-benzoquinone + Acceptor + H2O (R08775, EC 1.14.13.-). Catalysed by 3-demethoxyubiquinol 3-hydroxylase: ubiF.
- D-Fructose 6-phosphate <=> D-Fructose 1,6-bisphosphate. ATP + D-Fructose 6-phosphate <=> ADP + D-Fructose 1,6-bisphosphate (R00756, EC 2.7.1.11). Catalysed by 6-phosphofructokinase 1: pfkA (BN49_4633), unnamed protein product (BN49_4667); 6-phosphofructokinase 2: pfkB (BN49_3292).
- D-Fructose 1,6-bisphosphate <=> Glycerone phosphate + D-Glyceraldehyde 3-phosphate (R01068, EC 4.1.2.13). Catalysed by fructose-bisphosphate aldolase, class II: fbaA (BN49_0737), fba (BN49_1323), unnamed protein product (BN49_4664); fructose-bisphosphate aldolase, class I: fbaB (BN49_3766).
- D-Glyceraldehyde 3-phosphate <=> Glycerone phosphate (R01015, EC 5.3.1.1). Catalysed by triosephosphate isomerase (TIM): tpiA (BN49_0102).
- D-Glyceraldehyde 3-phosphate <=> 3-Phospho-D-glyceroyl phosphate. D-Glyceraldehyde 3-phosphate + Orthophosphate + NAD+ <=> 3-Phospho-D-glyceroyl phosphate + NADH + H+ (R01061, EC 1.2.1.12). Catalysed by glyceraldehyde 3-phosphate dehydrogenase (phosphorylating): gapA (BN49_2329), unnamed protein product (BN49_2564).
- D-Glyceraldehyde 3-phosphate + D-Fructose 6-phosphate <=> D-Erythrose 4-phosphate + D-Xylulose 5-phosphate. D-Fructose 6-phosphate + D-Glyceraldehyde 3-phosphate <=> D-Erythrose 4-phosphate + D-Xylulose 5-phosphate (R01067, EC 2.2.1.1). Catalysed by transketolase: unnamed protein product (BN49_0733), unnamed protein product (BN49_0734), unnamed protein product (BN49_1655), unnamed protein product (BN49_1656), unnamed protein product (BN49_1877), unnamed protein product (BN49_1878), tktA (BN49_2214), tktB (BN49_4010).
- D-Glyceraldehyde 3-phosphate + Sedoheptulose 7-phosphate <=> D-Xylulose 5-phosphate + D-Ribose 5-phosphate. Sedoheptulose 7-phosphate + D-Glyceraldehyde 3-phosphate <=> D-Ribose 5-phosphate + D-Xylulose 5-phosphate (R01641, EC 2.2.1.1). Catalysed by transketolase: unnamed protein product, tktA, tktB.
- D-Ribose 5-phosphate <=> 5-Phospho-alpha-D-ribose 1-diphosphate. ATP + D-Ribose 5-phosphate <=> AMP + 5-Phospho-alpha-D-ribose 1-diphosphate (R01049, EC 2.7.6.1). Catalysed by ribose-phosphate pyrophosphokinase: prsA (BN49_3346).
- D-Ribose 5-phosphate <=> D-Ribulose 5-phosphate (R01056, EC 5.3.1.6). Catalysed by ribose 5-phosphate isomerase A: rpiA (BN49_0742); ribose 5-phosphate isomerase B: unnamed protein product (BN49_2212).
- D-Glyceraldehyde 3-phosphate + Sedoheptulose 7-phosphate <=> D-Erythrose 4-phosphate + D-Fructose 6-phosphate. Sedoheptulose 7-phosphate + D-Glyceraldehyde 3-phosphate <=> D-Erythrose 4-phosphate + D-Fructose 6-phosphate (R08575, EC 2.2.1.2). Catalysed by transaldolase: tal1 (BN49_2213), tal2 (BN49_4009), talB (BN49_4332).
- D-Fructose 6-phosphate <=> D-Fructose 1,6-bisphosphate. D-Fructose 1,6-bisphosphate + H2O <=> D-Fructose 6-phosphate + Orthophosphate (R00762, EC 3.1.3.11). Catalysed by fructose-1,6-bisphosphatase II: glpX (BN49_0106); fructose-1,6-bisphosphatase I: fbp (BN49_4811).
- L-2-Aminoadipate <=> 2-Oxoadipate. L-2-Aminoadipate + 2-Oxoglutarate <=> 2-Oxoadipate + L-Glutamate (R01939, EC 2.6.1.39). Catalysed by 2-aminoadipate transaminase: unnamed protein product.
- 2-Oxoadipate <=> Glutaryl-CoA. 2-Oxoadipate + CoA + NAD+ <=> Glutaryl-CoA + CO2 + NADH + H+ (R01933, EC 1.2.1.-). Catalysed by dihydrolipoyl dehydrogenase: lpd, lpdA; 2-oxoglutarate dehydrogenase E2 component (dihydrolipoamide succinyltransferase): sucB.
- Indole <=> L-Tryptophan. L-Serine + Indole <=> L-Tryptophan + H2O (R00674, EC 4.2.1.20). Catalysed by tryptophan synthase alpha chain: trpA; tryptophan synthase beta chain: trpB.
- S-Adenosyl-L-methionine <=> S-Adenosylmethioninamine. S-Adenosyl-L-methionine + H+ <=> S-Adenosylmethioninamine + CO2 (R00178, EC 4.1.1.50). Catalysed by S-adenosylmethionine decarboxylase: speD (BN49_4214).
- Shikimate <=> 3-Dehydroshikimate. Shikimate + PQQ <=> 3-Dehydroshikimate + PQQH2 (R02415, EC 1.1.5.8). Catalysed by quinate dehydrogenase (quinone): qumA (BN49_3047).
- L-Arginine <=> Urea + L-Ornithine. L-Arginine + H2O <=> L-Ornithine + Urea (R00551, EC 3.5.3.1). Catalysed by arginase: unnamed protein product (BN49_2142).
- L-Arginine <=> Agmatine. L-Arginine <=> Agmatine + CO2 (R00566, EC 4.1.1.19). Catalysed by arginine decarboxylase: speA (BN49_0729).
- Agmatine <=> Putrescine. Agmatine + H2O <=> Putrescine + Urea (R01157, EC 3.5.3.11). Catalysed by agmatinase: speB (BN49_0730).
- Prephenate <=> 3-(4-Hydroxyphenyl)pyruvate. Prephenate + NAD+ <=> 3-(4-Hydroxyphenyl)pyruvate + CO2 + NADH + H+ (R01728, EC 1.3.1.12). Catalysed by chorismate mutase / prephenate dehydrogenase: unnamed protein product.
- Isocitrate <=> 2-Oxoglutarate. Isocitrate + NAD+ <=> 2-Oxoglutarate + CO2 + NADH + H+ (R00709, EC 1.1.1.41). Catalysed by isocitrate dehydrogenase (NAD+): unnamed protein product (BN49_4521).
- Isocitrate <=> Oxalosuccinate. Isocitrate + NADP+ <=> Oxalosuccinate + NADPH + H+ (R01899, EC 1.1.1.42). Catalysed by isocitrate dehydrogenase: icdA (BN49_2233).
- Oxalosuccinate <=> 2-Oxoglutarate. Oxalosuccinate <=> 2-Oxoglutarate + CO2 (R00268, EC 1.1.1.42). Catalysed by isocitrate dehydrogenase: icdA.
- (S)-Malate <=> Oxaloacetate. (S)-Malate + Quinone <=> Oxaloacetate + Hydroquinone (R00361, EC 1.1.5.4). Catalysed by malate dehydrogenase (quinone): mqo (BN49_2663), mqo2 (BN49_3845).
- (S)-Malate <=> Fumarate. (S)-Malate <=> Fumarate + H2O (R01082, EC 4.2.1.2). Catalysed by fumarate hydratase D: ydhZ (BN49_3237); fumarate hydratase, class I: fumB (BN49_2578), fumB2 (BN49_2655); fumarate hydratase, class II: fumC (BN49_2579).
- D-Glucose 1-phosphate <=> alpha-D-Glucose 6-phosphate (R00959, EC 5.4.2.2). Catalysed by phosphoglucomutase: pgm (BN49_1765).
- alpha-D-Glucose 6-phosphate <=> beta-D-Glucose 6-phosphate (R02739, EC 5.1.3.15, 5.3.1.9). Catalysed by glucose-6-phosphate 1-epimerase: unnamed protein product (BN49_2328); glucose-6-phosphate isomerase: pgi (BN49_5019).
- beta-D-Glucose 6-phosphate <=> D-Glucono-1,5-lactone 6-phosphate. beta-D-Glucose 6-phosphate + NADP+ <=> D-Glucono-1,5-lactone 6-phosphate + NADPH + H+ (R02736, EC 1.1.1.363, 1.1.1.49). Catalysed by glucose-6-phosphate 1-dehydrogenase: unnamed protein product (BN49_3472).
- D-Glucono-1,5-lactone 6-phosphate <=> 6-Phospho-D-gluconate. D-Glucono-1,5-lactone 6-phosphate + H2O <=> 6-Phospho-D-gluconate (R02035, EC 3.1.1.31). Catalysed by 6-phosphogluconolactonase: 6pgl (BN49_1819), unnamed protein product (BN49_4516), unnamed protein product (BN49_4796).
- 6-Phospho-D-gluconate <=> D-Ribulose 5-phosphate. 6-Phospho-D-gluconate + NADP+ <=> D-Ribulose 5-phosphate + CO2 + NADPH + H+ (R01528, EC 1.1.1.44). Catalysed by 6-phosphogluconate dehydrogenase: gnd (BN49_3715).
- 6-Phospho-D-gluconate <=> D-Ribulose 5-phosphate. 6-Phospho-D-gluconate + NAD+ <=> D-Ribulose 5-phosphate + CO2 + NADH + H+ (R10221, EC 1.1.1.343). Catalysed by 6-phosphogluconate dehydrogenase: gnd.
- beta-D-Glucose 6-phosphate <=> D-Glucono-1,5-lactone 6-phosphate. beta-D-Glucose 6-phosphate + NAD+ <=> D-Glucono-1,5-lactone 6-phosphate + NADH + H+ (R10907, EC 1.1.1.363). Catalysed by glucose-6-phosphate 1-dehydrogenase: unnamed protein product.
- alpha-D-Glucose 6-phosphate <=> beta-D-Fructose 6-phosphate (R02740, EC 5.3.1.9). Catalysed by glucose-6-phosphate isomerase: pgi.
- alpha-D-Glucose 6-phosphate <=> D-Fructose 6-phosphate (R13199, EC 5.3.1.9). Catalysed by glucose-6-phosphate isomerase: pgi.
- D-Glucose 1-phosphate <=> D-Glucose 6-phosphate (R08639, EC 5.4.2.2). Catalysed by phosphoglucomutase: pgm.
- D-Glucose 6-phosphate <=> D-Glucose. ATP + D-Glucose <=> ADP + D-Glucose 6-phosphate (R00299, EC 2.7.1.2). Catalysed by glucokinase: glk (BN49_3954).
- D-Gluconic acid <=> 6-Phospho-D-gluconate. ATP + D-Gluconic acid <=> ADP + 6-Phospho-D-gluconate (R01737, EC 2.7.1.12). Catalysed by gluconokinase: unnamed protein product (BN49_0315).
- D-Glucose <=> D-Glucono-1,5-lactone. D-Glucose + Ubiquinone <=> D-Glucono-1,5-lactone + Ubiquinol (R06620, EC 1.1.5.2). Catalysed by quinoprotein glucose dehydrogenase: gcd (BN49_4208).
- D-Glucose 6-phosphate <=> D-Fructose 6-phosphate (R00771, EC 5.3.1.9). Catalysed by glucose-6-phosphate isomerase: pgi.
- 1D-myo-Inositol 3-phosphate <=> myo-Inositol. 1D-myo-Inositol 3-phosphate + H2O <=> myo-Inositol + Orthophosphate (R01187, EC 3.1.3.25). Catalysed by myo-inositol-1(or 4)-monophosphatase: unnamed protein product (BN49_1687), suhB (BN49_4073), unnamed protein product (BN49_4979).
- myo-Inositol <=> 2,4,6/3,5-Pentahydroxycyclohexanone. myo-Inositol + NAD+ <=> 2,4,6/3,5-Pentahydroxycyclohexanone + NADH + H+ (R01183, EC 1.1.1.18). Catalysed by myo-inositol 2-dehydrogenase / D-chiro-inositol 1-dehydrogenase: unnamed protein product (BN49_1549), iolG (BN49_4762).
- Starch <=> D-Glucose 1-phosphate. Starch + Orthophosphate <=> Amylose + D-Glucose 1-phosphate (R02111, EC 2.4.1.1). Catalysed by glycogen phosphorylase: unnamed protein product (BN49_0322), unnamed protein product (BN49_0330); 4-alpha-glucanotransferase: malQ (BN49_0331); pullulanase: pulA (BN49_4178).
- Starch <=> Maltose + Dextrin. Starch <=> Dextrin + Maltose (R02112, EC 3.2.1.1). Catalysed by alpha-amylase: malS (BN49_0175), amyA (BN49_3525); maltose alpha-D-glucosyltransferase / alpha-amylase: unnamed protein product (BN49_2936).
- Maltodextrin <=> Maltose. Maltodextrin + H2O <=> Maltose (R11262, EC 3.2.1.1). Catalysed by alpha-amylase: malS, amyA; maltose alpha-D-glucosyltransferase / alpha-amylase: unnamed protein product.
- alpha,alpha-Trehalose <=> D-Glucose. alpha,alpha-Trehalose + H2O <=> 2 D-Glucose (R00010, EC 3.2.1.28). Catalysed by alpha,alpha-trehalase: treF (BN49_0248), treA (BN49_3407).
- L-Homoserine <=> O-Succinyl-L-homoserine. Succinyl-CoA + L-Homoserine <=> CoA + O-Succinyl-L-homoserine (R01777, EC 2.3.1.46). Catalysed by homoserine O-succinyltransferase/O-acetyltransferase: metA (BN49_5039).
- O-Succinyl-L-homoserine <=> Succinate + L-Cystathionine. O-Succinyl-L-homoserine + L-Cysteine <=> L-Cystathionine + Succinate (R03260, EC 2.5.1.48). Catalysed by cystathionine gamma-synthase: metB (BN49_4624).
- Succinate <=> Succinyl-CoA. ATP + Succinate + CoA <=> ADP + Orthophosphate + Succinyl-CoA (R00405, EC 6.2.1.5). Catalysed by succinyl-CoA synthetase alpha subunit: sucD (BN49_1791); succinyl-CoA synthetase beta subunit: sucC (BN49_1790).
- Succinate <=> Fumarate. Quinone + Succinate <=> Hydroquinone + Fumarate (R02164, EC 1.3.5.1). Catalysed by succinate dehydrogenase flavoprotein subunit: sdhA (BN49_1786); succinate dehydrogenase iron-sulfur subunit: sdhB (BN49_1787); succinate dehydrogenase cytochrome b subunit: sdhC (BN49_1784); succinate dehydrogenase membrane anchor subunit: sdhD (BN49_1785); succinate dehydrogenase flavoprotein subunit: frdA (BN49_4877); succinate dehydrogenase iron-sulfur subunit: frdB (BN49_4878); succinate dehydrogenase subunit C: frdC (BN49_4879); succinate dehydrogenase subunit D: frdD (BN49_4880).
- L-Threonine <=> Glycine. L-Threonine <=> Glycine + Acetaldehyde (R00751, EC 4.1.2.48). Catalysed by threonine aldolase: ltaE (BN49_2000).
- L-Threonine <=> 2-Oxobutanoate. L-Threonine <=> 2-Oxobutanoate + Ammonia (R00996, EC 4.3.1.19). Catalysed by threonine dehydratase: tdcB, ilvA.
- Fe-coproporphyrin III <=> Coproporphyrin III. Fe-coproporphyrin III + 2 H+ <=> Coproporphyrin III + Fe2+ (R11329, EC 4.99.1.9). Catalysed by protoporphyrin/coproporphyrin ferrochelatase: hemH.
- Aminofructose 6-phosphate <=> Iminoerythrose 4-phosphate. Aminofructose 6-phosphate + D-Ribose 5-phosphate <=> Iminoerythrose 4-phosphate + Sedoheptulose 7-phosphate (R06590, EC 2.2.1.1). Catalysed by transketolase: unnamed protein product, tktA, tktB.
- Cadaverine <=> 5-Aminopentanal. Cadaverine + H2O + Oxygen <=> 5-Aminopentanal + Ammonia + Hydrogen peroxide (R06740, EC 1.4.3.21). Catalysed by primary-amine oxidase: maoA.
- AMP <=> ADP. ATP + AMP <=> 2 ADP (R00127, EC 2.7.4.3). Catalysed by adenylate kinase: adk (BN49_1431).
- IMP <=> 1-(5'-Phosphoribosyl)-5-formamido-4-imidazolecarboxamide. IMP + H2O <=> 1-(5'-Phosphoribosyl)-5-formamido-4-imidazolecarboxamide (R01127, EC 3.5.4.10). Catalysed by phosphoribosylaminoimidazolecarboxamide formyltransferase / IMP cyclohydrolase: purH (BN49_4452).
- IMP <=> Xanthosine 5'-phosphate. IMP + NAD+ + H2O <=> Xanthosine 5'-phosphate + NADH + H+ (R01130, EC 1.1.1.205). Catalysed by IMP dehydrogenase: guaB (BN49_4046).
- Xanthosine 5'-phosphate <=> Xanthine. Xanthosine 5'-phosphate + Diphosphate <=> Xanthine + 5-Phospho-alpha-D-ribose 1-diphosphate (R02142, EC 2.4.2.22, 2.4.2.8). Catalysed by hypoxanthine phosphoribosyltransferase: hpt (BN49_4207); xanthine phosphoribosyltransferase: gpt (BN49_1218).
- Xanthosine 5'-phosphate <=> Xanthosine. Xanthosine 5'-phosphate + H2O <=> Xanthosine + Orthophosphate (R02719, EC 3.1.3.5). Catalysed by 5'-nucleotidase: nagD (BN49_1750); 5'/3'-nucleotidase: surE (BN49_1020); 5'-nucleotidase / UDP-sugar diphosphatase: ushA (BN49_1436).
- Xanthosine <=> Xanthine. Xanthosine + Orthophosphate <=> Xanthine + alpha-D-Ribose 1-phosphate (R02297, EC 2.4.2.1). Catalysed by purine-nucleoside phosphorylase: deoD (BN49_4356); purine/pyrimidine-nucleoside phosphorylase: unnamed protein product (BN49_1309).
- L-Asparagine <=> L-Aspartate. ATP + L-Aspartate + Ammonia <=> AMP + Diphosphate + L-Asparagine (R00483, EC 6.3.1.1). Catalysed by aspartate--ammonia ligase: asnA (BN49_5058).
- L-Asparagine <=> L-Aspartate. L-Asparagine + H2O <=> L-Aspartate + Ammonia (R00485, EC 3.5.1.1). Catalysed by L-asparaginase: ansB (BN49_2300), ansA (BN49_2335); L-asparaginase / beta-aspartyl-peptidase: iaaA (BN49_1912).
- Sulfate <=> Adenylyl sulfate. ATP + Sulfate <=> Diphosphate + Adenylyl sulfate (R00529, EC 2.7.7.4). Catalysed by sulfate adenylyltransferase subunit 1: cysN (BN49_1013); sulfate adenylyltransferase subunit 2: cysD (BN49_1012).
- L-Asparagine <=> L-Aspartate. ATP + L-Aspartate + L-Glutamine + H2O <=> AMP + Diphosphate + L-Asparagine + L-Glutamate (R00578, EC 6.3.5.4). Catalysed by asparagine synthase (glutamine-hydrolysing): asnB (BN49_1749).
- N-Acetylornithine <=> L-Ornithine. N-Acetylornithine + H2O <=> Acetate + L-Ornithine (R00669, EC 3.5.1.16). Catalysed by acetylornithine deacetylase: argE (BN49_2525), argE2 (BN49_4610).
- (S)-Lactate <=> Pyruvate. (S)-Lactate + NAD+ <=> Pyruvate + NADH + H+ (R00703, EC 1.1.1.27). Catalysed by L-lactate dehydrogenase: ldh2 (BN49_2736).
- Ethanol <=> Acetaldehyde. Ethanol + NADP+ <=> Acetaldehyde + NADPH + H+ (R00746, EC 1.1.1.2). Catalysed by alcohol/geraniol dehydrogenase (NADP+): yjgB (BN49_4754); alcohol dehydrogenase (NADP+): unnamed protein product (BN49_0083).
- Ethanol <=> Acetaldehyde. Ethanol + NAD+ <=> Acetaldehyde + NADH + H+ (R00754, EC 1.1.1.1). Catalysed by alcohol dehydrogenase: unnamed protein product (BN49_4650); S-(hydroxymethyl)glutathione dehydrogenase / alcohol dehydrogenase: unnamed protein product (BN49_3048); alcohol dehydrogenase: eutG (BN49_3998); acetaldehyde dehydrogenase / alcohol dehydrogenase: adhE (BN49_3308); alcohol dehydrogenase, propanol-preferring: unnamed protein product (BN49_2953).
- 5-Phosphoribosylamine <=> 5-Phospho-alpha-D-ribose 1-diphosphate. 5-Phosphoribosylamine + Diphosphate + L-Glutamate <=> L-Glutamine + 5-Phospho-alpha-D-ribose 1-diphosphate + H2O (R01072, EC 2.4.2.14). Catalysed by amidophosphoribosyltransferase: purF (BN49_3919).
- L-Leucine <=> 4-Methyl-2-oxopentanoate. L-Leucine + 2-Oxoglutarate <=> 4-Methyl-2-oxopentanoate + L-Glutamate (R01090, EC 2.6.1.42). Catalysed by branched-chain amino acid aminotransferase: ilvE.
- Phenyllactate <=> Phenylpyruvate. Phenyllactate + NAD+ <=> Phenylpyruvate + NADH + H+ (R01370, EC 1.1.1.237). Catalysed by hydroxycarboxylate dehydrogenase B: ybiC (BN49_3194).
- Phenyllactate <=> Phenylpyruvate. Phenyllactate + NADP+ <=> Phenylpyruvate + NADPH + H+ (R01371, EC 1.1.1.237). Catalysed by hydroxycarboxylate dehydrogenase B: ybiC.
- alpha-D-Glucose <=> beta-D-Glucose (R01602, EC 5.1.3.3). Catalysed by aldose 1-epimerase: galM (BN49_1808).
- beta-D-Glucose <=> beta-D-Glucose 6-phosphate. ATP + beta-D-Glucose <=> ADP + beta-D-Glucose 6-phosphate (R01600, EC 2.7.1.2). Catalysed by glucokinase: glk.
- Apo-[acyl-carrier protein] <=> Acyl-carrier protein. CoA + Apo-[acyl-carrier protein] <=> Adenosine 3',5'-bisphosphate + Acyl-carrier protein (R01625, EC 2.7.8.7). Catalysed by holo-[acyl-carrier protein] synthase: acpS (BN49_4097); enterobactin synthetase component D / holo-[acyl-carrier protein] synthase: entD, from.
- alpha-D-Glucose <=> alpha-D-Glucose 6-phosphate. ATP + alpha-D-Glucose <=> ADP + alpha-D-Glucose 6-phosphate (R01786, EC 2.7.1.2). Catalysed by glucokinase: glk.
- (S)-3-Hydroxybutanoyl-CoA <=> Acetoacetyl-CoA. (S)-3-Hydroxybutanoyl-CoA + NAD+ <=> Acetoacetyl-CoA + NADH + H+ (R01975, EC 1.1.1.35). Catalysed by 3-hydroxyacyl-CoA dehydrogenase / enoyl-CoA hydratase / 3-hydroxybutyryl-CoA epimerase: fadJ (BN49_3940); 3-hydroxyacyl-CoA dehydrogenase / enoyl-CoA hydratase / 3-hydroxybutyryl-CoA epimerase / enoyl-CoA isomerase: fadB (BN49_4499).
- N-Acetylornithine <=> N-Acetyl-L-glutamate 5-semialdehyde. N-Acetylornithine + 2-Oxoglutarate <=> N-Acetyl-L-glutamate 5-semialdehyde + L-Glutamate (R02283, EC 2.6.1.11). Catalysed by acetylornithine/N-succinyldiaminopimelate aminotransferase: unnamed protein product (BN49_0372).
- Prunasin <=> Mandelonitrile. Prunasin + H2O <=> Mandelonitrile + D-Glucose (R02558, EC 3.2.1.21). Catalysed by beta-glucosidase: unnamed protein product.
- (R,R)-Butane-2,3-diol <=> (R)-Acetoin. (R,R)-Butane-2,3-diol + NAD+ <=> (R)-Acetoin + NADH + H+ (R02946, EC 1.1.1.4). Catalysed by meso-butanediol dehydrogenase / (S,S)-butanediol dehydrogenase / diacetyl reductase: budC.
- Prunasin <=> Amygdalin. Prunasin + D-Glucose <=> Amygdalin + H2O (R02985, EC 3.2.1.21). Catalysed by beta-glucosidase: unnamed protein product.
- (S)-3-Hydroxybutanoyl-CoA <=> Crotonoyl-CoA. (S)-3-Hydroxybutanoyl-CoA <=> Crotonoyl-CoA + H2O (R03026, EC 4.2.1.17). Catalysed by enoyl-CoA hydratase: paaF (BN49_2536); 3-hydroxyacyl-CoA dehydrogenase / enoyl-CoA hydratase / 3-hydroxybutyryl-CoA epimerase: fadJ; 3-hydroxyacyl-CoA dehydrogenase / enoyl-CoA hydratase / 3-hydroxybutyryl-CoA epimerase / enoyl-CoA isomerase: fadB.
- (R)-3-(4-Hydroxyphenyl)lactate <=> 3-(4-Hydroxyphenyl)pyruvate. (R)-3-(4-Hydroxyphenyl)lactate + NAD+ <=> 3-(4-Hydroxyphenyl)pyruvate + NADH + H+ (R03337, EC 1.1.1.237). Catalysed by hydroxycarboxylate dehydrogenase B: ybiC.
- (R)-3-(4-Hydroxyphenyl)lactate <=> 3-(4-Hydroxyphenyl)pyruvate. (R)-3-(4-Hydroxyphenyl)lactate + NADP+ <=> 3-(4-Hydroxyphenyl)pyruvate + NADPH + H+ (R03339, EC 1.1.1.237). Catalysed by hydroxycarboxylate dehydrogenase B: ybiC.
- (S,S)-Butane-2,3-diol <=> (S)-Acetoin. (S,S)-Butane-2,3-diol + NAD+ <=> (S)-Acetoin + NADH + H+ (R03707, EC 1.1.1.76). Catalysed by meso-butanediol dehydrogenase / (S,S)-butanediol dehydrogenase / diacetyl reductase: budC.
- 5-Phosphoribosylamine <=> 5'-Phosphoribosylglycinamide. ATP + 5-Phosphoribosylamine + Glycine <=> ADP + Orthophosphate + 5'-Phosphoribosylglycinamide (R04144, EC 6.3.4.13). Catalysed by phosphoribosylamine---glycine ligase: purD (BN49_4453).
- 5'-Phosphoribosylglycinamide <=> 5'-Phosphoribosyl-N-formylglycinamide. 10-Formyltetrahydrofolate + 5'-Phosphoribosylglycinamide <=> Tetrahydrofolate + 5'-Phosphoribosyl-N-formylglycinamide (R04325, EC 2.1.2.2). Catalysed by phosphoribosylglycinamide formyltransferase 1: purN (BN49_4036).
- 5'-Phosphoribosyl-N-formylglycinamide <=> 2-(Formamido)-N1-(5'-phosphoribosyl)acetamidine. ATP + 5'-Phosphoribosyl-N-formylglycinamide + L-Glutamine + H2O <=> ADP + Orthophosphate + 2-(Formamido)-N1-(5'-phosphoribosyl)acetamidine + L-Glutamate (R04463, EC 6.3.5.3). Catalysed by phosphoribosylformylglycinamidine synthase: purL (BN49_4091).
- 2-(Formamido)-N1-(5'-phosphoribosyl)acetamidine <=> Aminoimidazole ribotide. ATP + 2-(Formamido)-N1-(5'-phosphoribosyl)acetamidine <=> ADP + Orthophosphate + Aminoimidazole ribotide (R04208, EC 6.3.3.1). Catalysed by phosphoribosylformylglycinamidine cyclo-ligase: purM (BN49_4035).
- Aminoimidazole ribotide <=> 5-Carboxyamino-1-(5-phospho-D-ribosyl)imidazole. ATP + Aminoimidazole ribotide + HCO3- <=> ADP + Orthophosphate + 5-Carboxyamino-1-(5-phospho-D-ribosyl)imidazole (R07404, EC 6.3.4.18). Catalysed by 5-(carboxyamino)imidazole ribonucleotide synthase: purK (BN49_1452).
- 5-Carboxyamino-1-(5-phospho-D-ribosyl)imidazole <=> 1-(5-Phospho-D-ribosyl)-5-amino-4-imidazolecarboxylate (R07405, EC 5.4.99.18). Catalysed by 5-(carboxyamino)imidazole ribonucleotide mutase: purE (BN49_1453).
- 1-(5-Phospho-D-ribosyl)-5-amino-4-imidazolecarboxylate <=> 1-(5'-Phosphoribosyl)-5-amino-4-(N-succinocarboxamide)-imidazole. ATP + 1-(5-Phospho-D-ribosyl)-5-amino-4-imidazolecarboxylate + L-Aspartate <=> ADP + Orthophosphate + 1-(5'-Phosphoribosyl)-5-amino-4-(N-succinocarboxamide)-imidazole (R04591, EC 6.3.2.6). Catalysed by phosphoribosylaminoimidazole-succinocarboxamide synthase: purC (BN49_4021).
- 1-(5'-Phosphoribosyl)-5-amino-4-(N-succinocarboxamide)-imidazole <=> 1-(5'-Phosphoribosyl)-5-amino-4-imidazolecarboxamide. 1-(5'-Phosphoribosyl)-5-amino-4-(N-succinocarboxamide)-imidazole <=> Fumarate + 1-(5'-Phosphoribosyl)-5-amino-4-imidazolecarboxamide (R04559, EC 4.3.2.2). Catalysed by adenylosuccinate lyase: purB (BN49_2228).
- 1-(5'-Phosphoribosyl)-5-amino-4-imidazolecarboxamide <=> 1-(5'-Phosphoribosyl)-5-formamido-4-imidazolecarboxamide. 10-Formyltetrahydrofolate + 1-(5'-Phosphoribosyl)-5-amino-4-imidazolecarboxamide <=> Tetrahydrofolate + 1-(5'-Phosphoribosyl)-5-formamido-4-imidazolecarboxamide (R04560, EC 2.1.2.3). Catalysed by phosphoribosylaminoimidazolecarboxamide formyltransferase / IMP cyclohydrolase: purH.
- 5'-Phosphoribosylglycinamide <=> 5'-Phosphoribosyl-N-formylglycinamide. Formate + ATP + 5'-Phosphoribosylglycinamide <=> ADP + Orthophosphate + 5'-Phosphoribosyl-N-formylglycinamide (R06974, EC 6.3.1.21). Catalysed by phosphoribosylglycinamide formyltransferase 2: purT (BN49_3468).
- (2S,3S)-3-Hydroxy-2-methylbutanoyl-CoA <=> 2-Methylacetoacetyl-CoA. (2S,3S)-3-Hydroxy-2-methylbutanoyl-CoA + NAD+ <=> 2-Methylacetoacetyl-CoA + NADH + H+ (R04203, EC 1.1.1.35). Catalysed by 3-hydroxyacyl-CoA dehydrogenase / enoyl-CoA hydratase / 3-hydroxybutyryl-CoA epimerase: fadJ; 3-hydroxyacyl-CoA dehydrogenase / enoyl-CoA hydratase / 3-hydroxybutyryl-CoA epimerase / enoyl-CoA isomerase: fadB.
- (2S,3S)-3-Hydroxy-2-methylbutanoyl-CoA <=> 2-Methylbut-2-enoyl-CoA. (2S,3S)-3-Hydroxy-2-methylbutanoyl-CoA <=> 2-Methylbut-2-enoyl-CoA + H2O (R04204, EC 4.2.1.17). Catalysed by enoyl-CoA hydratase: paaF; 3-hydroxyacyl-CoA dehydrogenase / enoyl-CoA hydratase / 3-hydroxybutyryl-CoA epimerase: fadJ; 3-hydroxyacyl-CoA dehydrogenase / enoyl-CoA hydratase / 3-hydroxybutyryl-CoA epimerase / enoyl-CoA isomerase: fadB.
- 2-Octaprenyl-6-methoxy-1,4-benzoquinone <=> 2-Octaprenyl-3-methyl-6-methoxy-1,4-benzoquinone. 2-Octaprenyl-6-methoxy-1,4-benzoquinone + S-Adenosyl-L-methionine <=> 2-Octaprenyl-3-methyl-6-methoxy-1,4-benzoquinone + S-Adenosyl-L-homocysteine (R04990). Catalysed by demethylmenaquinone methyltransferase / 2-methoxy-6-polyprenyl-1,4-benzoquinol methylase: ubiE.
- 2-Octaprenyl-3-methyl-5-hydroxy-6-methoxy-1,4-benzoquinone <=> Ubiquinone-8. 2-Octaprenyl-3-methyl-5-hydroxy-6-methoxy-1,4-benzoquinone + S-Adenosyl-L-methionine <=> Ubiquinone-8 + S-Adenosyl-L-homocysteine (R05614, EC 2.1.1.64). Catalysed by 2-polyprenyl-6-hydroxyphenyl methylase / 3-demethylubiquinone-9 3-methyltransferase: ubiG.
- Ethanol <=> Acetaldehyde. Ethanol + Ubiquinone <=> Acetaldehyde + Ubiquinol (R09479, EC 1.1.5.5). Catalysed by alcohol dehydrogenase (quinone), cytochrome c subunit: unnamed protein product (BN49_3187).
- meso-2,3-Butanediol <=> (R)-Acetoin. meso-2,3-Butanediol + NAD+ <=> (R)-Acetoin + NADH + H+ (R10505, EC 1.1.1.-). Catalysed by meso-butanediol dehydrogenase / (S,S)-butanediol dehydrogenase / diacetyl reductase: budC.
- Links Sinigrin and Sinigrin-6-phosphate. Sinigrin + Protein N(pi)-phospho-L-histidine <=> Sinigrin-6-phosphate + Protein histidine (R13791, EC 2.7.1.-). Catalysed by beta-glucoside PTS system EIICBA component: unnamed protein product (BN49_3794).
- UDP-glucose <=> D-Glucose 1-phosphate. UTP + D-Glucose 1-phosphate <=> Diphosphate + UDP-glucose (R00289, EC 2.7.7.9). Catalysed by UTP--glucose-1-phosphate uridylyltransferase: galU (BN49_3311), galF (BN49_3731).
- D-Fructose <=> D-Fructose 6-phosphate. ATP + D-Fructose <=> ADP + D-Fructose 6-phosphate (R00760, EC 2.7.1.4). Catalysed by fructokinase: unnamed protein product (BN49_1051), yajF (BN49_1311), scrK (BN49_1559).
- Sucrose <=> D-Fructose. Sucrose + H2O <=> D-Fructose + D-Glucose (R00801, EC 3.2.1.20, 3.2.1.26). Catalysed by alpha-glucosidase: malZ (BN49_1318), unnamed protein product (BN49_1903); beta-fructofuranosidase: cscA (BN49_0847), scrB (BN49_1556).
- UDP-glucose <=> alpha,alpha'-Trehalose 6-phosphate. UDP-glucose + alpha-D-Glucose 6-phosphate <=> UDP + alpha,alpha'-Trehalose 6-phosphate (R02737, EC 2.4.1.15). Catalysed by trehalose 6-phosphate synthase: otsA (BN49_3498).
- alpha,alpha'-Trehalose 6-phosphate <=> alpha,alpha-Trehalose. alpha,alpha'-Trehalose 6-phosphate + H2O <=> alpha,alpha-Trehalose + Orthophosphate (R02778, EC 3.1.3.12). Catalysed by trehalose 6-phosphate phosphatase: unnamed protein product (BN49_3499).
- Enzyme N6-(dihydrolipoyl)lysine + NAD+ <=> Enzyme N6-(lipoyl)lysine + NADH + H+ (R07618, EC 1.8.1.4). Catalysed by dihydrolipoyl dehydrogenase: lpd, lpdA.
- Sinigrin-6-phosphate + H2O <=> Allyl isothiocyanate + Sulfate + D-Glucose 6-phosphate (R13792, EC 3.2.1.86). Catalysed by 6-phospho-beta-glucosidase: bglA (BN49_0758), unnamed protein product (BN49_0859), unnamed protein product (BN49_1058), ascB (BN49_1075), unnamed protein product (BN49_1898), lacG (BN49_3057), casB (BN49_3793), unnamed protein product (BN49_4033).

## Other genes on the map
- glpE (BN49_0326): highly similar to thiosulfate sulfurtransferase GlpE from Klebsiella pneumoniae subsp. pneumoniae strain ATCC 700721 - MGH 78578 (sp|A6TF44) [K02439; EC 2.8.1.1]
- plsX (BN49_2175): highly similar to phosphate acyltransferase from Klebsiella pneumoniae subsp. pneumoniae strain ATCC 700721 - MGH 78578 (sp|A6T7F0) [K03621; EC 2.3.1.274]
- yhbT (BN49_0552): 2-(all-trans-polyprenyl)phenol 6-hydroxylase (prephenate) accessory factor UbiT [K24843]

## Modules complete in this genome
- Valine/isoleucine biosynthesis, pyruvate => valine / 2-oxobutanoate => isoleucine (M00019)
- Cysteine biosynthesis, serine => cysteine (M00021)
- Shikimate pathway, phosphoenolpyruvate + erythrose-4P => chorismate (M00022)
- Tryptophan biosynthesis, chorismate => tryptophan (M00023)
- Phenylalanine biosynthesis, chorismate => phenylpyruvate => phenylalanine (M00024)
- Riboflavin biosynthesis, plants and bacteria, GTP => riboflavin/FMN/FAD (M00125)
- C10-C20 isoprenoid biosynthesis, bacteria (M00364)
- Histidine biosynthesis, PRPP => histidine (M00026)
- Glyoxylate cycle (M00012)
- Menaquinone biosynthesis, chorismate (+ polyprenyl-PP) => menaquinol (M00116)
- Ubiquinone biosynthesis, prokaryotes, chorismate (+ polyprenyl-PP) => ubiquinol (M00117)
- Pantothenate biosynthesis, valine/L-aspartate => pantothenate (M00119)
- Threonine biosynthesis, aspartate => homoserine => threonine (M00018)
- Heme biosynthesis, plants and bacteria, glutamate => heme (M00121)
- C5 isoprenoid biosynthesis, non-mevalonate pathway (M00096)
- Leucine biosynthesis, 2-oxoisovalerate => 2-oxoisocaproate (M00432)
- Siroheme biosynthesis, glutamyl-tRNA => siroheme (M00846)
- Aerobactin biosynthesis, lysine => aerobactin (M00918)
- Ubiquinone biosynthesis, O2-independent, prokaryotes, chorismate (+ polyprenyl-PP) => ubiquinol (M00989)

## Related pathways
- Glycolysis / Gluconeogenesis; Citrate cycle (TCA cycle); Pentose phosphate pathway; Ascorbate and aldarate metabolism; Mycolic acid biosynthesis; Ubiquinone and other terpenoid-quinone biosynthesis; Arginine biosynthesis; Purine metabolism; Alanine, aspartate and glutamate metabolism; Glycine, serine and threonine metabolism; Monobactam biosynthesis; Cysteine and methionine metabolism; Valine, leucine and isoleucine degradation; Valine, leucine and isoleucine biosynthesis; Lysine biosynthesis; Carbapenem biosynthesis; Histidine metabolism; Tryptophan metabolism; Phenylalanine, tyrosine and tryptophan biosynthesis; Novobiocin biosynthesis; Phosphonate and phosphinate metabolism; Cyanoamino acid metabolism; Starch and sucrose metabolism; Streptomycin biosynthesis; Polyketide sugar unit biosynthesis; Acarbose and validamycin biosynthesis; Glycerophospholipid metabolism; alpha-Linolenic acid metabolism; Glyoxylate and dicarboxylate metabolism; Butanoate metabolism; Riboflavin metabolism; Pantothenate and CoA biosynthesis; Porphyrin metabolism; Terpenoid backbone biosynthesis; Biosynthesis of various other secondary metabolites; Biosynthesis of various plant secondary metabolites; Biosynthesis of siderophore group nonribosomal peptides
